Gut microbiome atlas model msp_0327: Phosphonate and phosphinate metabolism
Organism: [Bacteroides] sp. CAG:545 (metagenomic species pangenome msp_0327)
5 reactions.
The model file names no subsystems; reactions are grouped by the subsystem or pathway that their identifiers have in BiGG, VMH, KEGG or MetaCyc, so a group may be only a fragment of its pathway.

- Phosphoenolpyruvate -> H+ + 3-Phosphonopyruvate in the cytosol. Phosphoenolpyruvate 2,3-phosphonomutase (EC 5.4.2.9), no gene assigned.
- CTP + H+ + 2-Trimethylaminoethylphosphonate <-> PPi + CMP-2-trimethylaminoethylphosphonate in the cytosol. CTP:choline-phosphate cytidylyltransferase (EC 2.7.7.15), no gene assigned.
- Pyruvate + Ciliatine <-> L-Alanine + Phosphonoacetaldehyde in the cytosol. (2-Aminoethyl)phosphonate:pyruvate aminotransferase (EC 2.6.1.37), no gene assigned.
- H2O + Phosphonoacetaldehyde -> Phosphate + Acetaldehyde in the cytosol. 2-Phosphonoacetaldehyde phosphonohydrolase (EC 3.11.1.1), no gene assigned.
- Acetyl-CoA + Demethylphosphinothricin <-> CoA + N-Adpt in the cytosol. acetyl-CoA:demethylphosphinothricin N-acetyltransferase (EC 2.3.1.-, 2.3.1.183), no gene assigned.